One subsystem of AGORA2 Streptococcus agalactiae GB00963, a genome-scale metabolic model of Streptococcus agalactiae GB00963, version 2.01: 5 reactions and 5 genes.

1. L-Glutamate 5-Semialdehyde Dehydratase (Spontaneous)
   L-Glutamate 5-semialdehyde => 1-Pyrroline-5-carboxylate + H2O + H+  (cytosol)

2. Glycine Amidinotransferase, Cytosolic, EC 2.1.4.1
   L-arginine + Glycine <=> guanidinoacetic acid + Ornithine  (cytosol)
   Genes: SAG0372_RS0108385 or fsa [WP_000873297.1] or SAG0372_RS0106025

3. ornithine carbamoyltransferase, EC 2.1.3.3
   Carbamoyl phosphate + Ornithine <=> L-citrulline + H+ + phosphate  (cytosol)
   Genes: 1154963.3.705_21.peg or 1154963.3.746_21.peg

4. Ornithine Decarboxylase, EC 4.1.1.17
   H+ + Ornithine => CO2 + Putrescine  (cytosol)

5. Spermidine Synthase, EC 2.5.1.16
   S-Adenosylmethioninamine + Putrescine => 5-Methylthioadenosine + H+ + Spermidine  (cytosol)

Genes: SAG0372_RS0108385, fsa, SAG0372_RS0106025, 1154963.3.705_21.peg, 1154963.3.746_21.peg

Subsystem: Urea cycle